Steroid metabolism in Clostridium bolteae 90A5
Subsystem of AGORA2 Clostridium bolteae 90A5, a genome-scale metabolic model of Clostridium bolteae 90A5, version 2.01. It holds 3 reactions and 6 genes.

- 25(S)-trihydroxycoprostanoyl-CoA + NAD+ <=> 3a,7a-Dihydroxy-5b-24-oxocholestanoyl-CoA + H+ + NADH in the cytosol. 3alpha,7alpha,24-trihydroxy-5beta-cholestanoyl-CoA oxidoreductase (NAD), encoded by HMPREF1095_RS01530.
- H2O + cholesterol ester <=> R total 2 position + cholesterol + H+ in the cytosol. cholesterol ester acylhydrolase, encoded by HMPREF1095_RS12120.
- 11-deoxycorticosterone <=> 20-Hydroxy-3-oxopregn-4-en-21-al in the cytosol. 11-Deoxycorticosterone ketol-isomerase, encoded by WP_002567244.1 or WP_002565687.1 or WP_002565128.1 or HMPREF1095_RS27005.

Genes: HMPREF1095_RS01530, HMPREF1095_RS12120, WP_002567244.1, WP_002565687.1, WP_002565128.1, HMPREF1095_RS27005